One subsystem of Path2Models BMID000000141567, a genome-scale metabolic model of Burkholderia xenovorans (strain LB400): 13 reactions and 27 genes.
The model assigns no subsystems; reactions are grouped by the KEGG pathway of their KEGG reaction, so a group may be only a fragment of its pathway. Arrows are two-way because the pipeline did not curate directions.

- 2 H(+) + 3-carboxy-cis,cis-muconate(3-) <=> 3,4-dihydroxybenzoate + dioxygen in the intracellular. Protocatechuate:oxygen 3,4-oxidoreductase (decyclizing) (EC 1.13.11.3), encoded by Bxe_B2775 or Bxe_B2776 or MetaCyc_GJII_4861_MONOMER or MetaCyc_GJII_4862_MONOMER.
- H(+) + 4,5-dihydroxyphthalate(2-) <=> CO(2) + 3,4-dihydroxybenzoate in the intracellular. 4,5-Dihydroxyphthalate carboxy-lyase (3,4-dihydroxybenzoate-forming) (EC 4.1.1.55), encoded by Bxe_A2046 or Bxe_B2513 or MetaCyc_GJII_5131_MONOMER or MetaCyc_GJII_2486_MONOMER.
- 2 H(+) + NADH(2-) + salicylate + dioxygen <=> CO(2) + catechol + H2O + NAD(+) in the intracellular. salicylate,NADH:oxygen oxidoreductase (1-hydroxylating, decarboxylating) (EC 1.14.13.1), encoded by Bxe_B2526 or Bxe_C0213 or Bxe_C1022 or MetaCyc_GJII_5118_MONOMER or MetaCyc_GJII_7868_MONOMER or MetaCyc_GJII_8675_MONOMER.
- 2 H(+) + NADH(2-) + 1-hydroxy-2-naphthoate + dioxygen <=> CO(2) + H2O + NAD(+) + naphthalene-1,2-diol in the intracellular. 1-hydroxy-2-naphthoate,NADH:oxygen oxidoreductase (2-hydroxylating, decarboxylating) (EC 1.14.13.1, 1.14.13.135), encoded by Bxe_B2526 or Bxe_C0213 or Bxe_C1022.
- H(+) + 4-Hydroxyphthalate <=> CO(2) + 3-hydroxybenzoate in the intracellular. 4-Hydroxyphthalate carboxy-lyase (EC 4.1.1.55), encoded by Bxe_A2046 or Bxe_B2513.
- H2O + 9,10-epoxy-9,10-dihydrophenanthrene + NAD(+) <=> H(+) + NADH(2-) + phenanthrene + dioxygen in the intracellular. phenanthrene 9,10-monooxygenase (EC 1.14.13.-), encoded by Bxe_B1550 or Bxe_B2409 or Bxe_B2810 or Bxe_C0130 or Bxe_C0160.
- H2O + 1-phenanthrol + NAD(+) <=> H(+) + NADH(2-) + phenanthrene + dioxygen in the intracellular. R05655 (EC 1.14.13.-), encoded by Bxe_B1550 or Bxe_B2409 or Bxe_B2810 or Bxe_C0130 or Bxe_C0160.
- H2O + 1,2-epoxy-1,2-dihydrophenanthrene + NAD(+) <=> H(+) + NADH(2-) + phenanthrene + dioxygen in the intracellular. phenanthrene 1,2-monooxygenase (EC 1.14.13.-), encoded by Bxe_B1550 or Bxe_B2409 or Bxe_B2810 or Bxe_C0130 or Bxe_C0160.
- H(+) + NADH(2-) + terephthalate(2-) + dioxygen <=> (3S,4R)-3,4-dihydroxycyclohexa-1,5-diene-1,4-dicarboxylate + NAD(+) in the intracellular. benzene-1,4-dicarboxylate, NADH:oxygen oxidoreductase (1,2-hydroxylating) (EC 1.14.12.15), encoded by MetaCyc_GJII_4885_MONOMER or MetaCyc_GJII_4886_MONOMER.
- 2 H(+) + dioxygen + acene + 2 e(-) <=> Anthracene-9,10-dihydrodiol in the intracellular. R07687 (EC 1.14.-.-), encoded by Bxe_A2330 or Bxe_B0203 or Bxe_C0290 or Bxe_C0622 or Bxe_C0945.
- 1-phenanthrol + CH3-R <=> L-argininium(1+) + 1-methoxyphenanthrene in the intracellular. R05657 (EC 2.1.1.-), encoded by Bxe_A4139.
- CH3-R + 1-Hydroxy-6-methoxypyrene <=> 1,6-Dimethoxypyrene + L-argininium(1+) in the intracellular. R09180 (EC 2.1.1.-), encoded by Bxe_A4139.
- H(+) + S-adenosyl-L-homocysteine + 1-Methoxypyrene <=> S-adenosyl-L-methionine + 1-Hydroxypyrene in the intracellular. R09177 (EC 2.1.1.-), encoded by Bxe_A4139.

Genes: Bxe_B2775, Bxe_B2776, MetaCyc_GJII_4861_MONOMER, MetaCyc_GJII_4862_MONOMER, Bxe_B2526, Bxe_C0213, Bxe_C1022, MetaCyc_GJII_5118_MONOMER, MetaCyc_GJII_7868_MONOMER, MetaCyc_GJII_8675_MONOMER, Bxe_B1550, Bxe_B2409, Bxe_B2810, Bxe_C0130, Bxe_C0160, Bxe_A4139, Bxe_A2330, Bxe_B0203, Bxe_C0290, Bxe_C0622, Bxe_C0945, Bxe_A2046, Bxe_B2513, MetaCyc_GJII_5131_MONOMER, MetaCyc_GJII_2486_MONOMER, MetaCyc_GJII_4885_MONOMER, MetaCyc_GJII_4886_MONOMER

Subsystem: Polycyclic aromatic hydrocarbon degradation